Cholesterol biosynthesis 2 in Homo sapiens
Subsystem of blankName (saracardoso/Metabolic_Models), a genome-scale metabolic model of Homo sapiens. It holds 4 reactions and 3 genes.

1. MAR01533, EC 1.3.1.72
   5alpha-cholesta-7,24-dien-3beta-ol + H+ + NADPH → lathosterol + NADP+  (cytosol)
   Genes: DHCR24
   Evidence: PMID 7946524 Closed in the default model.

2. MAR01557, EC 1.14.21.6
   H+ + lathosterol + NADH + O2 → 2 H2O + NAD+ + provitamin D3  (cytosol)
   Genes: SC5D
   Evidence: PMID 11731337, 7946524

3. MAR01565, EC 1.3.1.21
   H+ + NADPH + provitamin D3 → cholesterol + NADP+  (cytosol)
   Genes: DHCR7
   Evidence: PMID 15670717, 7946524, 9465114

4. MAR01558, EC 1.14.21.6
   H+ + lathosterol + NADPH + O2 → 2 H2O + NADP+ + provitamin D3  (cytosol)
   Genes: SC5D
   Evidence: PMID 11731337, 7946524